One subsystem of cleanWorkspace (franciscozorrilla/Chalmers-iGEM2018), a genome-scale metabolic model of an organism or community that the file does not name: 6 reactions.

- butyryl-CoA + FAD => crotonyl-CoA + FADH2 in the system. HMR_3163 (EC 1.3.99.3), no gene assigned.
- (R)-3-hydroxybutanoate + NAD+ <=> acetoacetate + H+ + NADH in the system. HMR_4461 (EC 1.1.1.30), no gene assigned.
- acetoacetate + ATP + CoA => acetoacetyl-CoA + AMP + PPi in the system. HMR_1436 (EC 6.2.1.16), no gene assigned.
- acetoacetyl-CoA + CoA <=> 2 acetyl-CoA in the system. HMR_1434 (EC 2.3.1.9), no gene assigned.
- acetoacetyl-CoA + acetyl-CoA + H2O => CoA + HMG-CoA in the system. HMR_4604 (EC 2.3.3.10), no gene assigned.
- 2-hydroxybutyrate + NAD+ <=> 2-oxobutyrate + H+ + NADH in the system. HMR_5351 (EC 1.1.1.27), no gene assigned.

Subsystem: Butanoate metabolism